Gut microbiome atlas model msp_0538: alpha-Linolenic acid metabolism
Organism: Phascolarctobacterium succinatutens (metagenomic species pangenome msp_0538)
3 reactions.
The model file names no subsystems; reactions are grouped by the subsystem or pathway that their identifiers have in BiGG, VMH, KEGG or MetaCyc, so a group may be only a fragment of its pathway.

1. rxn07679, EC 4.2.1.17, 4.2.1.74
   H2O + trans-2-Enoyl-OPC8-CoA => 3-Hydroxy-OPC8-CoA  (cytosol)

2. rxn07683, EC 4.2.1.17, 4.2.1.74
   H2O + trans-2-Enoyl-OPC6-CoA => 3-Hydroxy-OPC6-CoA  (cytosol)

3. rxn07687, EC 4.2.1.17, 4.2.1.74
   H2O + trans-2-Enoyl-OPC4-CoA => 3-Hydroxy-OPC4-CoA  (cytosol)